GCA_042849935.1 (dienerlab/2026_strain_course): fatty acid biosynthesis initiation I
Organism: an organism or community that the file does not name
13 reactions and 9 genes.

1. Acetyl-CoA carbon-dioxide ligase (rxn05321_c0), EC 2.1.3.15
   Acetyl-CoA + carboxybiotin => Malonyl-CoA + BIOT  (cytosol)
   Genes: BAABZL010000001_1_89

2. Malonyl-CoA:[acyl-carrier-protein] S-malonyltransferase (rxn05465_c0), EC 2.3.1.85, 2.3.1.86
   Malonyl-CoA + ACP => CoA + Malonyl-acyl-carrierprotein-  (cytosol)
   Genes: BAABZL010000001_1_3649 or BAABZL010000001_1_4392 or BAABZL010000001_1_556 or BAABZL010000001_1_83 or BAABZL010000001_1_84
   KEGG R01626; MetaNetX MNXR101421

3. Octanoyl-[acyl-carrier protein]:malonyl-[acyl-carrier-protein] C-acyltransferase (decarboxylating) (rxn05343_c0), EC 2.3.1.179, 2.3.1.41
   H+ + Octanoyl-ACP + Malonyl-acyl-carrierprotein- => CO2 + 3-oxodecanoyl-acp + ACP  (cytosol)
   Genes: BAABZL010000001_1_3649 or BAABZL010000001_1_4392 or BAABZL010000001_1_556 or BAABZL010000001_1_80 or BAABZL010000001_1_84 or BAABZL010000001_1_85
   KEGG R04960; MetaNetX MNXR109251

4. acetyl-CoA:[acyl-carrier-protein] S-acetyltransferase (rxn05349_c0), EC 2.3.1.180
   Acetyl-CoA + ACP <=> CoA + Acetyl-ACP  (cytosol)
   Genes: BAABZL010000001_1_3649 or BAABZL010000001_1_4392 or BAABZL010000001_1_556 or BAABZL010000001_1_80 or BAABZL010000001_1_84
   KEGG R01624; MetaNetX MNXR95376

5. Acyl-[acyl-carrier-protein]:malonyl-[acyl-carrier-protein] C-acyltransferase (decarboxylating) (rxn05347_c0), EC 2.3.1.179, 2.3.1.41
   H+ + Malonyl-acyl-carrierprotein- + Acetyl-ACP => CO2 + Acetoacetyl-ACP + ACP  (cytosol)
   Genes: BAABZL010000001_1_3649 or BAABZL010000001_1_4392 or BAABZL010000001_1_556 or BAABZL010000001_1_80 or BAABZL010000001_1_84 or BAABZL010000001_1_85
   KEGG R04355; MetaNetX MNXR100912

6. Tetradecanoyl-[acyl-carrier protein]:malonyl-[acyl-carrier-protein] C-acyltransferase (decarboxylating) (rxn05344_c0), EC 2.3.1.179, 2.3.1.41
   H+ + Myristoyl-ACP + Malonyl-acyl-carrierprotein- => CO2 + 3-oxohexadecanoyl-acp + ACP  (cytosol)
   Genes: BAABZL010000001_1_3649 or BAABZL010000001_1_4392 or BAABZL010000001_1_556 or BAABZL010000001_1_80 or BAABZL010000001_1_84 or BAABZL010000001_1_85
   KEGG R04968; MetaNetX MNXR109257

7. dodecanoyl-[acyl-carrier-protein]:malonyl-[acyl-carrier-protein] C-acyltransferase (decarboxylating) (rxn05345_c0), EC 2.3.1.179, 2.3.1.41
   H+ + Dodecanoyl-ACP + Malonyl-acyl-carrierprotein- => CO2 + 3-oxotetradecanoyl-acp + ACP  (cytosol)
   Genes: BAABZL010000001_1_3649 or BAABZL010000001_1_4392 or BAABZL010000001_1_556 or BAABZL010000001_1_80 or BAABZL010000001_1_84 or BAABZL010000001_1_85
   KEGG R04726; MetaNetX MNXR109082

8. butyryl-[acyl-carrier protein]:malonyl-[acyl-carrier-protein] C-acyltransferase (decarboxylating) (rxn05346_c0), EC 2.3.1.179, 2.3.1.41
   H+ + Butyryl-ACP + Malonyl-acyl-carrierprotein- => CO2 + 3-Oxohexanoyl-[acp] + ACP  (cytosol)
   Genes: BAABZL010000001_1_3649 or BAABZL010000001_1_4392 or BAABZL010000001_1_556 or BAABZL010000001_1_80 or BAABZL010000001_1_84 or BAABZL010000001_1_85
   KEGG R04952; MetaNetX MNXR109245

9. Decanoyl-[acyl-carrier protein]:malonyl-[acyl-carrier-protein] C-acyltransferase (decarboxylating) (rxn05348_c0), EC 2.3.1.179, 2.3.1.41
   H+ + Decanoyl-ACP + Malonyl-acyl-carrierprotein- => CO2 + 3-oxododecanoyl-acp + ACP  (cytosol)
   Genes: BAABZL010000001_1_3649 or BAABZL010000001_1_4392 or BAABZL010000001_1_556 or BAABZL010000001_1_80 or BAABZL010000001_1_84 or BAABZL010000001_1_85
   KEGG R04963; MetaNetX MNXR109254

10. hexanoyl-[acyl-carrier protein]:malonyl-[acyl-carrier-protein] C-acyltransferase (decarboxylating) (rxn05350_c0), EC 2.3.1.179, 2.3.1.41
   H+ + Hexanoyl-ACP + Malonyl-acyl-carrierprotein- => CO2 + 3-oxooctanoyl-acp + ACP  (cytosol)
   Genes: BAABZL010000001_1_3649 or BAABZL010000001_1_4392 or BAABZL010000001_1_556 or BAABZL010000001_1_80 or BAABZL010000001_1_84 or BAABZL010000001_1_85
   KEGG R04957; MetaNetX MNXR109248

11. beta-ketoacyl-ACP synthase (2) (rxn08766_c0), EC 2.3.1.180
   H+ + Acetyl-CoA + Malonyl-acyl-carrierprotein- => CO2 + CoA + Acetoacetyl-ACP  (cytosol)
   Genes: BAABZL010000001_1_80
   KEGG R10707; MetaNetX MNXR100913

12. Acetyl-CoA:carbon-dioxide ligase (ADP-forming) (rxn06673_c0), EC 2.1.3.15
   Acetyl-CoA + Carboxybiotin-carboxyl-carrier protein => Malonyl-CoA + Holo-[carboxylase]  (cytosol)
   Genes: BAABZL010000001_1_89
   KEGG R04386; MetaNetX MNXR95220

13. dTDP-4-amino-4,6-dideoxy-D-glucose acetyltransferase (rxn11409_c0), EC 2.3.1.39
   Acetyl-CoA + dTDP-4-amino-4,6-dideoxy-D-galactose => H+ + CoA + dTDP-4-acetamido-4,6-dideoxy-D-galactose  (cytosol)
   Genes: BAABZL010000001_1_4246 or BAABZL010000001_1_83
   KEGG R10142; MetaNetX MNXR104757